AGORA2 Lactobacillus plantarum ERR2221349: Plant polysaccharide degradation
Organism: Lactobacillus plantarum ERR2221349
8 reactions and 5 genes.
Reactions are grouped by the subsystem they have in other AGORA2 strains.

1. a-galactosidase (melibiose), EC 3.2.1.22
   Water + Melibiose -> D-Galactose + D-glucose  (cytoplasm)
   Genes: ERR2221349.contigs.RAST.CDS.2625 or ERR2221349.contigs.RAST.CDS.857

2. a-galactosidase (stachyose), EC 3.2.1.22
   Water + Stachyose <-> D-Galactose + Raffinose  (cytoplasm)
   Genes: ERR2221349.contigs.RAST.CDS.2625 or ERR2221349.contigs.RAST.CDS.857

3. Raffinose galactohydrolase, EC 3.2.1.22
   Water + Raffinose -> D-Galactose + Sucrose  (cytoplasm)
   Genes: ERR2221349.contigs.RAST.CDS.857 or ERR2221349.contigs.RAST.CDS.2625

4. sucrose hydrolyzing enzyme, EC 3.2.1.26
   Water + Sucrose -> D-Fructose + D-glucose  (cytoplasm)
   Genes: ERR2221349.contigs.RAST.CDS.2621 or ERR2221349.contigs.RAST.CDS.2636 or ERR2221349.contigs.RAST.CDS.2618

5. Beta-2-1 fructan degradation, extracellular, EC 3.2.1.65
   2 Water + Kestose (2 fru, 1 glc inulin-type fructo-oligosaccharide) -> 2 D-Fructose + D-glucose  (extracellular)

6. Beta-2-1 fructan degradation, extracellular, EC 3.2.1.65
   4 Water + Kestopentaose (4 fru, 1 glc inulin-type fructo-oligosaccharide) -> 4 D-Fructose + D-glucose  (extracellular)

7. Beta-2-1 fructan degradation, extracellular, EC 3.2.1.65
   3 Water + Kestotetraose (3 fru, 1 glc inulin-type fructo-oligosaccharide) -> 3 D-Fructose + D-glucose  (extracellular)

8. Xylotetraose degradation
   4 Water + Xylooligosaccharide, xylotetraose -> 4 aldehydo-D-xylose  (cytoplasm)

Genes: ERR2221349.contigs.RAST.CDS.2625, ERR2221349.contigs.RAST.CDS.857, ERR2221349.contigs.RAST.CDS.2621, ERR2221349.contigs.RAST.CDS.2636, ERR2221349.contigs.RAST.CDS.2618